SRR9220207.asm1 (Gibbons-Lab/2021_microbiome_course_data): Folate Metabolism
Organism: an organism or community that the file does not name
13 reactions and 11 genes.
The model file names no subsystems; reactions are grouped by the subsystem or pathway that their identifiers have in BiGG, VMH, KEGG or MetaCyc, so a group may be only a fragment of its pathway.

reaction | equation | compartment | EC | gene rule | PMID
Alkaline phosphatase  Dihydroneopterin | 2-Amino-4-hydroxy-6-(erythro-1,2,3-trihydroxypropyl)dihydropteridine triphosphate + 3 H2O => Dihydroneopterin + 2 H+ + 3 Phosphate | cytosol | 3.1.3.1 | k141_137_26 | -
Folate reductase | Folate + NADPH + H+ => 7,8-Dihydrofolate + NADP+ | cytosol | 1.5.1.3 | k141_114_10 or k141_158_63 | -
Formate-tetrahydrofolate ligase | ATP + Formate + 5,6,7,8-Tetrahydrofolate => 10-Formyltetrahydrofolate + ADP + Phosphate | cytosol | 6.3.4.3 | k141_110_33 or k141_48_18 | -
Methenyltetrahydrofolate cyclohydrolase | H2O + 5,10-Methenyltetrahydrofolate <=> 10-Formyltetrahydrofolate + H+ | cytosol | 1.5.1.15, 3.5.4.9 | k141_110_33 or k141_48_18 | -
Glycolaldehyde dehydrogenase | Glycolaldehyde + H2O + NAD+ => Glycolate + 2 H+ + NADH | cytosol | 1.2.1.21 | k141_143_20 | -
Glycine Cleavage System | Glycine + NAD+ + 5,6,7,8-Tetrahydrofolate => CO2 + 5,10-Methylenetetrahydrofolate + NADH + Ammonium | cytosol | 1.4.4.2, 1.8.1.4, 2.1.2.10 | k141_140_53 or (k141_119_73 and k141_140_53) | -
Methylenetetrahydrofolate dehydrogenase (NADP) | 5,10-Methylenetetrahydrofolate + NADP+ <=> 5,10-Methenyltetrahydrofolate + NADPH | cytosol | 1.5.1.5 | k141_110_33 or k141_48_18 | -
Methenyltetrahydrofolate cyclohydrolase | H2O + 5,10-Methenyltetrahydrofolate => 10-Formyltetrahydrofolate + H+ | cytosol | 1.5.1.15, 3.5.4.9 | k141_110_33 | -
Tetrahydrofolate aminomethyltransferase | H2O + 5,10-Methenyltetrahydrofolate => 5-Formyltetrahydrofolate + H+ | cytosol | 2.1.2.10 | k141_119_58 | -
Aminomethyltransferase | 5-Formyltetrahydrofolate + H+ => H2O + 5,10-Methenyltetrahydrofolate | cytosol | 2.1.2.10 | k141_114_5 | -
5 formethyltetrahydrofolate cyclo ligase | 5-Formyltetrahydrofolate + ATP => ADP + 5,10-Methenyltetrahydrofolate + Phosphate | cytosol | 6.3.3.2 | k141_114_5 | -
Methylenetetrahydrofolate dehydrogenase  NAD | 5,10-Methylenetetrahydrofolate + NAD+ => 5,10-Methenyltetrahydrofolate + NADH | cytosol | 1.5.1.15 | k141_110_33 or k141_48_60 | -
5,10-methylenetetrahydrofolate reductase (NADH) | 2 H+ + 5,10-Methylenetetrahydrofolate + NADH => 5-Methyltetrahydrofolate + NAD+ | cytosol | 1.5.1.20 | - | -

Genes: k141_137_26, k141_114_10, k141_158_63, k141_114_5, k141_110_33, k141_48_18, k141_143_20, k141_140_53, k141_119_73, k141_48_60, k141_119_58